One subsystem of iGD1575_refined_model (diCenzo-GC/Tn-Core), a genome-scale metabolic model of an organism or community that the file does not name: 5 reactions and 9 genes.
The model file names no subsystems; reactions are grouped by the subsystem or pathway that their identifiers have in BiGG, VMH, KEGG or MetaCyc, so a group may be only a fragment of its pathway.

- Glyceraldehyde3-phosphate + D-fructose-6-phosphate <=> D-Xylulose5-phosphate + D-Erythrose4-phosphate in the cytosol. D-Fructose 6-phosphate:D-glyceraldehyde-3-phosphate glycolaldehyde (EC 2.2.1.1), encoded by smc03978. PROTEIN_ASSOCIATION:((tkt2 or cbbT or tkt1) or smc00269 or smc00270);KEGG_RID:R01830;PROTEIN_CLASS:2.2.1.1
- Sedoheptulose 1,7-bisphosphate <=> Glycerone-phosphate + D-Erythrose4-phosphate in the cytosol. Sedoheptulose 1,7-bisphosphate D-glyceraldehyde-3-phosphate-lyase (EC 4.1.2.-, 4.1.2.13), encoded by (smb21192 or smb20199) or smc03983. PROTEIN_ASSOCIATION:((cbbA2 or cbbA) or fbaB);KEGG_RID:R01829;PROTEIN_CLASS:4.1.2.13
- ATP + D-Ribulose5-phosphate <=> ADP + D-Ribulose 1,5-bisphosphate in the cytosol. ATP:D-ribulose-5-phosphate 1-phosphotransferase (EC 2.7.1.19), encoded by smb20201. PROTEIN_ASSOCIATION:cbbP;KEGG_RID:R01523;PROTEIN_CLASS:2.7.1.19
- CO2 + H2O + D-Ribulose 1,5-bisphosphate <=> 2 H+ + 2 3-Phosphoglycerate in the cytosol. D-Ribulose 1,5-bisphosphate carboxy-lyase (dimerizing) (EC 4.1.1.39), encoded by smb20197 or smb20198. PROTEIN_ASSOCIATION:(cbbS or rbcL);KEGG_RID:R00024;PROTEIN_CLASS:4.1.1.39
- H+ + Phosphate + D-fructose-6-phosphate => Acetylphosphate + H2O + D-Erythrose4-phosphate in the cytosol. D-Fructose-6-phosphate D-erythrose-4-phosphate-lyase (EC 4.1.2.22), encoded by sma1084 or smc04146. PROTEIN_ASSOCIATION:(sma1084 or smc04146);KEGG_RID:R00761;PROTEIN_CLASS:4.1.2.9

Genes: smb20197, smb20198, smc03978, smb21192, smb20199, smc03983, smb20201, sma1084, smc04146

Subsystem: Carbon fixation in photosynthetic organisms